Pathway: Metabolic pathways - Pseudomonas fuscovaginae (part 6 of 6)
KEGG pathway pfuv01100
Organism: Pseudomonas fuscovaginae (Prokaryotes > Bacteria > other Gammaproteobacteria > Pseudomonas)
Genes are placed on KEGG's reference pathway by orthology. The organism may not use every step.
Only part of this genome's gene assignments is listed here.

## Further reactions
* Nicotinate D-ribonucleotide <=> Nicotinate. Nicotinate D-ribonucleotide + Diphosphate + ADP + Orthophosphate <=> Nicotinate + 5-Phospho-alpha-D-ribose 1-diphosphate + ATP + H2O + H+ (R01724, EC 6.3.4.21). Catalysed by nicotinate phosphoribosyltransferase: pncB (NLK61_00210), pncB (NLK61_10585).
* Nicotinate D-ribonucleotide <=> Deamino-NAD+. Deamino-NAD+ + H2O <=> AMP + Nicotinate D-ribonucleotide (R03004, EC 3.6.1.22, 3.6.1.9). Catalysed by NAD+ diphosphatase: nudC (NLK61_03845); nucleoside triphosphate diphosphatase: mazG.
* Nicotinate D-ribonucleotide <=> Nicotinate D-ribonucleoside. Nicotinate D-ribonucleotide + H2O <=> Nicotinate D-ribonucleoside + Orthophosphate (R03346, EC 3.1.3.5). Catalysed by 5'/3'-nucleotidase: surE.
* NAD+ <=> NADP+. NADPH + NAD+ <=> NADP+ + NADH (R00112, EC 1.6.1.1). Catalysed by NAD(P) transhydrogenase: sthA (NLK61_22920).
* dGDP <=> dGTP. dGTP + Pyruvate <=> dGDP + Phosphoenolpyruvate (R01858, EC 2.7.1.40). Catalysed by pyruvate kinase: pyk.
* dGDP <=> dGMP. ATP + dGMP <=> ADP + dGDP (R02090, EC 2.7.4.8). Catalysed by guanylate kinase: gmk.
* dCDP <=> dCMP. ATP + dCMP <=> ADP + dCDP (R01665, EC 2.7.4.25). Catalysed by CMP/dCMP kinase: cmk.
* GDP-D-mannuronate <=> (beta-D-Mannuronate)n. GDP-D-mannuronate + (beta-D-Mannuronate)n <=> (beta-D-Mannuronate)n + GDP (R08692, EC 2.4.1.33). Catalysed by mannuronan synthase: alg8 (NLK61_18725).
* (beta-D-Mannuronate)n <=> (Alginate)n (R08693, EC 5.1.3.37). Catalysed by mannuronan 5-epimerase: algG (NLK61_18705).
* L-Alanine <=> D-Alanine (R00401, EC 5.1.1.1). Catalysed by alanine racemase: alr (NLK61_14200).
* Formate <=> CO2. Formate + NAD+ <=> H+ + CO2 + NADH (R00519, EC 1.17.1.9). Catalysed by formate dehydrogenase major subunit: fdhF (NLK61_08030); formate dehydrogenase iron-sulfur subunit: NLK61_08025; formate dehydrogenase subunit gamma: NLK61_08020.
* L-Citrulline <=> L-Arginine. L-Arginine + H2O <=> L-Citrulline + Ammonia (R00552, EC 3.5.3.6). Catalysed by arginine deiminase: arcA (NLK61_06905).
* 4-Guanidinobutanamide <=> 4-Guanidinobutanoate. 4-Guanidinobutanamide + H2O <=> 4-Guanidinobutanoate + Ammonia (R03180, EC 3.5.1.4). Catalysed by amidase: NLK61_01400.
* 4-Guanidinobutanoate <=> 4-Aminobutanoate. 4-Guanidinobutanoate + H2O <=> 4-Aminobutanoate + Urea (R01990, EC 3.5.3.7). Catalysed by guanidinobutyrase: speB (NLK61_21565).
* Indole <=> L-Tryptophan. L-Serine + Indole <=> L-Tryptophan + H2O (R00674, EC 4.2.1.20). Catalysed by tryptophan synthase alpha chain: trpA.
* Pyridoxal phosphate <=> Pyridoxamine phosphate. Pyridoxamine phosphate + H2O + Oxygen <=> Pyridoxal phosphate + Ammonia + Hydrogen peroxide (R00277, EC 1.4.3.5). Catalysed by pyridoxamine 5'-phosphate oxidase: pdxH.
* Pyridoxamine phosphate <=> Pyridoxamine. ATP + Pyridoxamine <=> ADP + Pyridoxamine phosphate (R02493, EC 2.7.1.35). Catalysed by pyridoxine kinase: pdxY.
* D-Gluconic acid <=> 6-Phospho-D-gluconate. ATP + D-Gluconic acid <=> ADP + 6-Phospho-D-gluconate (R01737, EC 2.7.1.12). Catalysed by gluconokinase: NLK61_19860.
* dTTP <=> dTMP. dTTP + H2O <=> dTMP + Diphosphate (R11323, EC 3.6.1.9). Catalysed by nucleoside triphosphate diphosphatase: mazG.
* dTMP <=> Thymine. dTMP + H2O <=> Thymine + 2-Deoxy-D-ribose 1-phosphate (R12956, EC 3.2.2.10). Catalysed by pyrimidine/purine-5'-nucleotide nucleosidase: ppnN.
* Thymidine <=> dTMP. dTMP + H2O <=> Thymidine + Orthophosphate (R01569, EC 3.1.3.5). Catalysed by 5'/3'-nucleotidase: surE.
* 7,8-Diaminononanoate <=> 8-Amino-7-(carboxyamino)nonanoate. 7,8-Diaminononanoate + CO2 <=> 8-Amino-7-(carboxyamino)nonanoate (R12933, EC 6.3.3.3). Catalysed by dethiobiotin synthetase: bioD.
* 3-Hydroxypimeloyl-CoA <=> 3-Oxopimeloyl-CoA. 3-Hydroxypimeloyl-CoA + NAD+ <=> 3-Oxopimeloyl-CoA + NADH + H+ (R05305, EC 1.1.1.35). Catalysed by 3-hydroxyacyl-CoA dehydrogenase / enoyl-CoA hydratase / 3-hydroxybutyryl-CoA epimerase / enoyl-CoA isomerase: fadB.
* Biotin <=> Biotinyl-5'-AMP. ATP + Biotin <=> Diphosphate + Biotinyl-5'-AMP (R01074, EC 6.3.4.15). Catalysed by BirA family transcriptional regulator, biotin operon repressor / biotin---[acetyl-CoA-carboxylase] ligase: birA (NLK61_16655).
* Biotinyl-5'-AMP <=> Holo-[carboxylase]. Biotinyl-5'-AMP + Apo-[carboxylase] <=> AMP + Holo-[carboxylase] (R05145, EC 6.3.4.15). Catalysed by BirA family transcriptional regulator, biotin operon repressor / biotin---[acetyl-CoA-carboxylase] ligase: birA.
* (S)-Allantoin <=> (R)(-)-Allantoin (R03925, EC 5.1.99.3). Catalysed by allantoin racemase: NLK61_04900.
* Urea-1-carboxylate <=> CO2. Urea-1-carboxylate + H2O <=> 2 CO2 + 2 Ammonia (R00005, EC 3.5.1.54). Catalysed by allophanate hydrolase: atzF (NLK61_09510).
* Urea <=> HCO3-. Urea + 2 H2O <=> HCO3- + 2 Ammonia (R13420, EC 3.5.1.5). Catalysed by urease subunit alpha: ureC (NLK61_10455); urease subunit gamma: ureA (NLK61_10435).
* Starch <=> Dextrin. Starch <=> Dextrin + Maltose (R02112, EC 3.2.1.1). Catalysed by maltose alpha-D-glucosyltransferase / alpha-amylase: treS (NLK61_26030).
* Maltodextrin <=> Maltose. Maltodextrin + H2O <=> Maltose (R11262, EC 3.2.1.1). Catalysed by maltose alpha-D-glucosyltransferase / alpha-amylase: treS.
* Maltose <=> alpha,alpha-Trehalose (R01557, EC 5.4.99.16). Catalysed by maltose alpha-D-glucosyltransferase / alpha-amylase: treS.
* Maltose <=> D-Glucose. Amylose + n D-Glucose <=> n Maltose (R05196, EC 2.4.1.25). Catalysed by 4-alpha-glucanotransferase: malQ.
* Tetrahydrobiopterin <=> 4a-Hydroxytetrahydrobiopterin. L-Phenylalanine + Tetrahydrobiopterin + Oxygen <=> L-Tyrosine + 4a-Hydroxytetrahydrobiopterin (R07211, EC 1.14.16.1). Catalysed by phenylalanine-4-hydroxylase: phhA.
* O-Acetyl-L-serine <=> S-Sulfo-L-cysteine. O-Acetyl-L-serine + Thiosulfate <=> S-Sulfo-L-cysteine + Acetate (R03132, EC 2.5.1.144). Catalysed by S-sulfo-L-cysteine synthase (O-acetyl-L-serine-dependent): cysM (NLK61_20315).
* Naringenin <=> Naringenin 7-O-beta-D-glucoside. Naringenin 7-O-beta-D-glucoside + H2O <=> Naringenin + beta-D-Glucose (R13081, EC 3.2.1.21). Catalysed by beta-glucosidase: bglX.
* (S)-4-Hydroxymandelonitrile <=> Dhurrin. Dhurrin + H2O <=> (S)-4-Hydroxymandelonitrile + beta-D-Glucose (R10035, EC 3.2.1.21). Catalysed by beta-glucosidase: bglX.
* Reduced FMN <=> FMN. Reduced FMN + NADP+ <=> FMN + NADPH + H+ (R05706, EC 1.5.1.38). Catalysed by FMN reductase: ssuE.
* Reduced FMN <=> Dimethylbenzimidazole. Reduced FMN + Oxygen <=> Dimethylbenzimidazole + D-Erythrose 4-phosphate + H2O (R09083, EC 1.13.11.79). Catalysed by 5,6-dimethylbenzimidazole synthase: bluB (NLK61_20425).
* Reduced FMN <=> Prenylated FMNH2. Dimethylallyl phosphate + Reduced FMN <=> Prenylated FMNH2 + Orthophosphate (R11225, EC 2.5.1.129). Catalysed by flavin prenyltransferase: ubiX.
* 2-Hydroxyhepta-2,4-dienedioate <=> 2,4-Dihydroxyhept-2-enedioate. 2-Hydroxyhepta-2,4-dienedioate + H2O <=> 2,4-Dihydroxyhept-2-enedioate (R06897, EC 4.2.1.-). Catalysed by 2-oxo-hept-3-ene-1,7-dioate hydratase: hpaH (NLK61_02560).
* 2-Oxohept-3-enedioate <=> 2,4-Dihydroxyhept-2-enedioate. 2-Oxohept-3-enedioate + H2O <=> 2,4-Dihydroxyhept-2-enedioate (R04132, EC 4.2.1.-). Catalysed by 2-oxo-hept-3-ene-1,7-dioate hydratase: hpaH.
* S-Formylglutathione <=> Formate. S-Formylglutathione + H2O <=> Formate + Glutathione (R00527, EC 3.1.2.12). Catalysed by S-formylglutathione hydrolase: fghA (NLK61_07190).
* Molybdoenzyme molybdenum cofactor <=> Guanylyl molybdenum cofactor. Molybdoenzyme molybdenum cofactor + GTP <=> Guanylyl molybdenum cofactor + Diphosphate (R11581, EC 2.7.7.77). Catalysed by molybdenum cofactor guanylyltransferase: mobA (NLK61_04660).
* Propanoate <=> Propanoyl-CoA. ATP + Propanoate + CoA <=> AMP + Diphosphate + Propanoyl-CoA (R00925, EC 6.2.1.1). Catalysed by acetyl-CoA synthetase: NLK61_01120.
* myo-Inositol 4-phosphate <=> myo-Inositol. myo-Inositol 4-phosphate + H2O <=> myo-Inositol + Orthophosphate (R01186, EC 3.1.3.25). Catalysed by myo-inositol-1(or 4)-monophosphatase: suhB.
* Agmatine <=> N-Carbamoylputrescine. Agmatine + H2O <=> N-Carbamoylputrescine + Ammonia (R01416, EC 3.5.3.12). Catalysed by agmatine deiminase: aguA (NLK61_11925).
* Putrescine <=> 4-Aminobutyraldehyde. Putrescine + 2-Oxoglutarate <=> 4-Aminobutyraldehyde + L-Glutamate (R01155, EC 2.6.1.82). Catalysed by putrescine aminotransferase: NLK61_02145.
* Carboxyspermidine <=> Spermidine. Carboxyspermidine <=> Spermidine + CO2 (R09081, EC 4.1.1.96). Catalysed by carboxynorspermidine decarboxylase: nspC.
* Creatinine <=> N-Methylhydantoin. Creatinine + H2O <=> N-Methylhydantoin + Ammonia (R02922, EC 3.5.4.21). Catalysed by cytosine/creatinine deaminase: codA.
* L-Glutamate 5-semialdehyde <=> L-Glutamate. L-Glutamate 5-semialdehyde + NAD+ + H2O <=> L-Glutamate + NADH + H+ (R00245, EC 1.2.1.88). Catalysed by RHH-type transcriptional regulator, proline utilization regulon repressor / proline dehydrogenase / delta 1-pyrroline-5-carboxylate dehydrogenase: putA.
* 3'-Phosphoadenylyl sulfate <=> Adenylyl sulfate. 3'-Phosphoadenylyl sulfate + H2O <=> Adenylyl sulfate + Orthophosphate (R00508, EC 3.1.3.7). Catalysed by 3'(2'), 5'-bisphosphate nucleotidase: cysQ (NLK61_11970).
* sn-Glycerol 3-phosphate <=> Glycerol. ATP + Glycerol <=> ADP + sn-Glycerol 3-phosphate (R00847, EC 2.7.1.30). Catalysed by glycerol kinase: glpK (NLK61_19275).
* sn-Glycerol 3-phosphate <=> Glycerone phosphate. sn-Glycerol 3-phosphate + FAD <=> Glycerone phosphate + FADH2 (R00848, EC 1.1.5.3). Catalysed by glycerol-3-phosphate dehydrogenase: glpD (NLK61_19265).
* sn-Glycerol 3-phosphate <=> 1-Acyl-sn-glycerol 3-phosphate. Acyl phosphate + sn-Glycerol 3-phosphate <=> 1-Acyl-sn-glycerol 3-phosphate + Orthophosphate (R12241, EC 2.3.1.275). Catalysed by acyl phosphate:glycerol-3-phosphate acyltransferase: plsY (NLK61_16415).
* Pectate <=> D-Galacturonate. Pectate + H2O <=> D-Galacturonate + Pectate (R01982, EC 3.2.1.15). Catalysed by polygalacturonase: NLK61_28370.
* Ethanolamine <=> Acetaldehyde. Ethanolamine <=> Acetaldehyde + Ammonia (R00749, EC 4.3.1.7). Catalysed by ethanolamine ammonia-lyase small subunit: eutC (NLK61_17150).
* CDP-diacylglycerol <=> Phosphatidylglycerophosphate. CDP-diacylglycerol + sn-Glycerol 3-phosphate <=> CMP + Phosphatidylglycerophosphate (R01801, EC 2.7.8.5). Catalysed by CDP-diacylglycerol---glycerol-3-phosphate 3-phosphatidyltransferase: pgsA (NLK61_24320).
* D-Glucose 6-phosphate <=> D-Glucose. ATP + D-Glucose <=> ADP + D-Glucose 6-phosphate (R00299, EC 2.7.1.2). Catalysed by glucokinase: NLK61_19700.
* D-Glucose 6-phosphate <=> D-Fructose 6-phosphate (R00771, EC 5.3.1.9). Catalysed by glucose-6-phosphate isomerase: pgi.
* Glutathione <=> Cys-Gly. Glutathione + H2O <=> Cys-Gly + L-Glutamate (R00494, EC 3.4.19.13). Catalysed by gamma-glutamyltranspeptidase / glutathione hydrolase: NLK61_02705.
* Cys-Gly <=> Glycine + L-Cysteine. Cys-Gly + H2O <=> L-Cysteine + Glycine (R00899, EC 3.4.11.1, 3.4.11.2). Catalysed by leucyl aminopeptidase: NLK61_07830; aminopeptidase N: pepN (NLK61_23640).
* Glutathione <=> (5-L-Glutamyl)-L-amino acid. Glutathione + L-Amino acid <=> Cys-Gly + (5-L-Glutamyl)-L-amino acid (R01262, EC 2.3.2.2). Catalysed by gamma-glutamyltranspeptidase / glutathione hydrolase: NLK61_02705.
* R-S-Glutathione <=> R-S-Cysteinylglycine. R-S-Glutathione + H2O <=> R-S-Cysteinylglycine + L-Glutamate (R03916, EC 2.3.2.2). Catalysed by gamma-glutamyltranspeptidase / glutathione hydrolase: NLK61_02705.
* R-S-Cysteinylglycine <=> S-Substituted L-cysteine. R-S-Cysteinylglycine + H2O <=> S-Substituted L-cysteine + Glycine (R04951, EC 3.4.11.1, 3.4.11.2). Catalysed by leucyl aminopeptidase: NLK61_07830; aminopeptidase N: pepN.
* Glutathione disulfide <=> Glutathione. 2 Glutathione + NADP+ <=> Glutathione disulfide + NADPH + H+ (R00115, EC 1.8.1.7). Catalysed by glutathione reductase (NADPH): gorA (NLK61_00410).
* Glutathione disulfide <=> Glutathione. Hydrogen peroxide + 2 Glutathione <=> Glutathione disulfide + 2 H2O (R00274, EC 1.11.1.9). Catalysed by glutathione peroxidase: NLK61_04775.
* Peptide <=> L-Proline. Peptide + H2O <=> L-Proline + Peptide (R00135, EC 3.4.11.5). Catalysed by proline iminopeptidase: pip (NLK61_11460).
* L-Asparagine <=> L-Aspartate. ATP + L-Aspartate + L-Glutamine + H2O <=> AMP + Diphosphate + L-Asparagine + L-Glutamate (R00578, EC 6.3.5.4). Catalysed by asparagine synthase (glutamine-hydrolysing): NLK61_22380.
* ITP <=> IMP. ITP + H2O <=> IMP + Diphosphate (R00720, EC 3.6.1.66). Catalysed by XTP/dITP diphosphohydrolase: rdgB; nucleoside triphosphate diphosphatase: mazG.
* ITP <=> IDP. ATP + IDP <=> ADP + ITP (R00722, EC 2.7.4.6). Catalysed by nucleoside-diphosphate kinase: ndk.
* D-Ribose <=> D-Ribose 5-phosphate. ATP + D-Ribose <=> ADP + D-Ribose 5-phosphate (R01051, EC 2.7.1.15). Catalysed by ribokinase: rbsK (NLK61_03130).
* ADP-ribose <=> D-Ribose 5-phosphate. ADP-ribose + H2O <=> AMP + D-Ribose 5-phosphate (R01054, EC 3.6.1.-). Catalysed by ADP compounds hydrolase: nudE (NLK61_11975).
* 2-Oxosuccinamate <=> Oxaloacetate. 2-Oxosuccinamate + H2O <=> Oxaloacetate + Ammonia (R00348, EC 3.5.1.3). Catalysed by omega-amidase: NLK61_07855.
* 5-Methylcytosine <=> Thymine. 5-Methylcytosine + H2O <=> Thymine + Ammonia (R01411, EC 3.5.4.1). Catalysed by cytosine/creatinine deaminase: codA.
* Cob(I)alamin <=> Cobamide coenzyme. ATP + Cob(I)alamin <=> Triphosphate + Cobamide coenzyme (R01492, EC 2.5.1.17). Catalysed by cob(I)alamin adenosyltransferase: cobO.
* Deoxycytidine <=> dCMP. dCMP + H2O <=> Deoxycytidine + Orthophosphate (R01664, EC 3.1.3.5). Catalysed by 5'/3'-nucleotidase: surE.
* Pyridoxal <=> Pyridoxamine. Pyridoxamine + H2O + Oxygen <=> Pyridoxal + Ammonia + Hydrogen peroxide (R01710, EC 1.4.3.5). Catalysed by pyridoxamine 5'-phosphate oxidase: pdxH.
* Pyridoxal <=> Pyridoxine. Pyridoxine + Oxygen <=> Pyridoxal + Hydrogen peroxide (R01711, EC 1.4.3.5). Catalysed by pyridoxamine 5'-phosphate oxidase: pdxH.
* Nicotinamide-beta-riboside <=> Nicotinamide D-ribonucleotide. Nicotinamide D-ribonucleotide + H2O <=> Nicotinamide-beta-riboside + Orthophosphate (R02323, EC 3.1.3.5). Catalysed by 5'/3'-nucleotidase: surE.
* Nicotinamide D-ribonucleotide <=> NAD+. NAD+ + H2O <=> AMP + Nicotinamide D-ribonucleotide (R00103, EC 3.6.1.22, 3.6.1.9). Catalysed by NAD+ diphosphatase: nudC; nucleoside triphosphate diphosphatase: mazG.
* Nicotinamide D-ribonucleotide <=> NAD+. ATP + Nicotinamide D-ribonucleotide <=> Diphosphate + NAD+ (R00137, EC 2.7.7.18). Catalysed by nicotinate-nucleotide adenylyltransferase: nadD.
* Deoxyuridine <=> dUMP. dUMP + H2O <=> Deoxyuridine + Orthophosphate (R02102, EC 3.1.3.5). Catalysed by 5'/3'-nucleotidase: surE.
* (R)-S-Lactoylglutathione <=> Methylglyoxal. (R)-S-Lactoylglutathione <=> Glutathione + Methylglyoxal (R02530, EC 4.4.1.5). Catalysed by lactoylglutathione lyase: gloA (NLK61_26400).
* beta-D-Fructose 6-phosphate <=> alpha-D-Glucose 6-phosphate. alpha-D-Glucose 6-phosphate <=> beta-D-Fructose 6-phosphate (R02740, EC 5.3.1.9). Catalysed by glucose-6-phosphate isomerase: pgi.
* 2-Deoxy-D-ribose 5-phosphate <=> D-Glyceraldehyde 3-phosphate. 2-Deoxy-D-ribose 5-phosphate <=> D-Glyceraldehyde 3-phosphate + Acetaldehyde (R01066, EC 4.1.2.4). Catalysed by deoxyribose-phosphate aldolase: deoC (NLK61_17640).
* 2-Deoxy-D-ribose 5-phosphate <=> Deoxyribose. 2-Deoxy-D-ribose 5-phosphate + ADP <=> Deoxyribose + ATP (R02750, EC 2.7.1.15). Catalysed by ribokinase: rbsK.
* 3-Oxoacyl-[acyl-carrier protein] <=> (3R)-3-Hydroxyacyl-[acyl-carrier protein]. (3R)-3-Hydroxyacyl-[acyl-carrier protein] + NADP+ <=> 3-Oxoacyl-[acyl-carrier protein] + NADPH + H+ (R02767, EC 1.1.1.100). Catalysed by 3-oxoacyl-[acyl-carrier protein] reductase: NLK61_11145.
* (3R)-3-Hydroxyacyl-[acyl-carrier protein] <=> trans-2,3-Dehydroacyl-[acyl-carrier protein]. (3R)-3-Hydroxyacyl-[acyl-carrier protein] <=> trans-2,3-Dehydroacyl-[acyl-carrier protein] + H2O (R10208, EC 4.2.1.59). Catalysed by 3-hydroxyacyl-[acyl-carrier protein] dehydratase / trans-2-decenoyl-[acyl-carrier protein] isomerase: fabA; 3-hydroxyacyl-[acyl-carrier-protein] dehydratase: fabZ.
* UDP-N-acetylmuramoyl-L-alanine <=> UDP-N-acetylmuramoyl-L-alanyl-D-glutamate. ATP + UDP-N-acetylmuramoyl-L-alanine + D-Glutamate <=> ADP + Orthophosphate + UDP-N-acetylmuramoyl-L-alanyl-D-glutamate (R02783, EC 6.3.2.9). Catalysed by UDP-N-acetylmuramoylalanine--D-glutamate ligase: murD (NLK61_08370).
* UDPMurNAc(oyl-L-Ala-D-gamma-Glu-L-Lys-D-Ala-D-Ala) <=> MurAc(oyl-L-Ala-D-gamma-Glu-L-Lys-D-Ala-D-Ala)-diphospho-undecaprenol. UDPMurNAc(oyl-L-Ala-D-gamma-Glu-L-Lys-D-Ala-D-Ala) + di-trans,poly-cis-Undecaprenyl phosphate <=> UMP + MurAc(oyl-L-Ala-D-gamma-Glu-L-Lys-D-Ala-D-Ala)-diphospho-undecaprenol (R05629, EC 2.7.8.13). Catalysed by phospho-N-acetylmuramoyl-pentapeptide-transferase: mraY.
* MurAc(oyl-L-Ala-D-gamma-Glu-L-Lys-D-Ala-D-Ala)-diphospho-undecaprenol <=> Undecaprenyl-diphospho-N-acetylmuramoyl-(N-acetylglucosamine)-L-alanyl-gamma-D-glutamyl-L-lysyl-D-alanyl-D-alanine. MurAc(oyl-L-Ala-D-gamma-Glu-L-Lys-D-Ala-D-Ala)-diphospho-undecaprenol + UDP-N-acetyl-alpha-D-glucosamine <=> Undecaprenyl-diphospho-N-acetylmuramoyl-(N-acetylglucosamine)-L-alanyl-gamma-D-glutamyl-L-lysyl-D-alanyl-D-alanine + UDP (R05662, EC 2.4.1.227). Catalysed by UDP-N-acetylglucosamine--N-acetylmuramyl-(pentapeptide) pyrophosphoryl-undecaprenol N-acetylglucosamine transferase: murG.
* XTP <=> Xanthosine 5'-phosphate. XTP + H2O <=> Xanthosine 5'-phosphate + Diphosphate (R02720, EC 3.6.1.66). Catalysed by XTP/dITP diphosphohydrolase: rdgB.
* Pantetheine <=> Pantetheine 4'-phosphate. ATP + Pantetheine <=> ADP + Pantetheine 4'-phosphate (R02971, EC 2.7.1.33). Catalysed by type I pantothenate kinase: coaA.
* UDP-N-acetylmuramoyl-L-alanine <=> UDP-N-acetylmuramate. ATP + UDP-N-acetylmuramate + L-Alanine <=> ADP + Orthophosphate + UDP-N-acetylmuramoyl-L-alanine (R03193, EC 6.3.2.8). Catalysed by UDP-N-acetylmuramate--alanine ligase: murC (NLK61_08355).
* 3-Carboxy-cis,cis-muconate <=> 3,4-Dihydroxybenzoate. 3,4-Dihydroxybenzoate + Oxygen <=> 3-Carboxy-cis,cis-muconate (R01631, EC 1.13.11.3). Catalysed by protocatechuate 3,4-dioxygenase, alpha subunit: pcaG (NLK61_09380); protocatechuate 3,4-dioxygenase, beta subunit: pcaH (NLK61_09385).
* 3'-AMP <=> Adenosine. 3'-AMP + H2O <=> Adenosine + Orthophosphate (R01562, EC 3.1.3.6). Catalysed by 5'/3'-nucleotidase: surE.
* 3'-UMP <=> Uridine. 3'-UMP + H2O <=> Uridine + Orthophosphate (R01877, EC 3.1.3.6). Catalysed by 5'/3'-nucleotidase: surE.
* Cyanate <=> Carbamate. Cyanate + H+ + HCO3- <=> CO2 + Carbamate (R03546, EC 4.2.1.104). Catalysed by cyanate lyase: cynS (NLK61_01975).
* Carbamate <=> Carbamoyl phosphate. ATP + Carbamate <=> ADP + Carbamoyl phosphate (R01395, EC 6.3.5.5). Catalysed by carbamoyl-phosphate synthase large subunit: carB; carbamoyl-phosphate synthase small subunit: carA.
* Hydrogen selenide <=> Selenophosphoric acid. ATP + Hydrogen selenide + H2O <=> AMP + Selenophosphoric acid + Orthophosphate (R03595, EC 2.7.9.3). Catalysed by selenide, water dikinase: selD (NLK61_00955), selD (NLK61_01865).
* Glutaminyl-tRNA <=> L-Glutamine. ATP + L-Glutamine + tRNA(Gln) <=> AMP + Diphosphate + Glutaminyl-tRNA (R03652, EC 6.1.1.18). Catalysed by glutaminyl-tRNA synthetase: NLK61_23030.
* Phylloquinone <=> Phylloquinol. Phylloquinone + NADH + H+ <=> Phylloquinol + NAD+ (R03816, EC 1.6.5.2). Catalysed by NAD(P)H dehydrogenase (quinone): wrbA.
* Glutaminyl-tRNA <=> L-Glutamyl-tRNA(Gln). Glutaminyl-tRNA + L-Glutamate + Orthophosphate + ADP <=> L-Glutamyl-tRNA(Gln) + L-Glutamine + ATP + H2O (R03905, EC 6.3.5.7). Catalysed by aspartyl-tRNA(Asn)/glutamyl-tRNA(Gln) amidotransferase subunit A: gatA (NLK61_18160); aspartyl-tRNA(Asn)/glutamyl-tRNA(Gln) amidotransferase subunit B: gatB (NLK61_18155); aspartyl-tRNA(Asn)/glutamyl-tRNA(Gln) amidotransferase subunit C: gatC (NLK61_18165).
* 3'-CMP <=> Cytidine. 3'-CMP + H2O <=> Cytidine + Orthophosphate (R02370, EC 3.1.3.6). Catalysed by 5'/3'-nucleotidase: surE.
* 3-Hydroxyisovaleryl-CoA <=> 3-Methylcrotonyl-CoA. 3-Hydroxyisovaleryl-CoA <=> 3-Methylcrotonyl-CoA + H2O (R04137, EC 4.2.1.17). Catalysed by 3-hydroxyacyl-CoA dehydrogenase / enoyl-CoA hydratase / 3-hydroxybutyryl-CoA epimerase / enoyl-CoA isomerase: fadB.
* (2S,3S)-3-Hydroxy-2-methylbutanoyl-CoA <=> 2-Methylacetoacetyl-CoA. (2S,3S)-3-Hydroxy-2-methylbutanoyl-CoA + NAD+ <=> 2-Methylacetoacetyl-CoA + NADH + H+ (R04203, EC 1.1.1.35). Catalysed by 3-hydroxyacyl-CoA dehydrogenase / enoyl-CoA hydratase / 3-hydroxybutyryl-CoA epimerase / enoyl-CoA isomerase: fadB.
* (2S,3S)-3-Hydroxy-2-methylbutanoyl-CoA <=> 2-Methylbut-2-enoyl-CoA. (2S,3S)-3-Hydroxy-2-methylbutanoyl-CoA <=> 2-Methylbut-2-enoyl-CoA + H2O (R04204, EC 4.2.1.17). Catalysed by 3-hydroxyacyl-CoA dehydrogenase / enoyl-CoA hydratase / 3-hydroxybutyryl-CoA epimerase / enoyl-CoA isomerase: fadB.
* Se-Methyl-L-selenocysteine <=> Methaneselenol. Se-Methyl-L-selenocysteine + H2O <=> Pyruvate + Ammonia + Methaneselenol (R09366, EC 4.4.1.1). Catalysed by cystathionine gamma-lyase: NLK61_28225.
* L-Selenocystathionine <=> Selenohomocysteine. L-Selenocystathionine + H2O <=> Selenohomocysteine + Ammonia + Pyruvate (R04941, EC 4.4.1.13). Catalysed by cysteine-S-conjugate beta-lyase: NLK61_25910.
* Selenohomocysteine <=> L-Selenomethionine. Selenohomocysteine + 5-Methyltetrahydropteroyltri-L-glutamate <=> L-Selenomethionine + Tetrahydropteroyltri-L-glutamate (R09365, EC 2.1.1.13, 2.1.1.14). Catalysed by 5-methyltetrahydrofolate--homocysteine methyltransferase: metH; 5-methyltetrahydropteroyltriglutamate--homocysteine methyltransferase: metE.
* L-Selenomethionine <=> Methaneselenol. L-Selenomethionine + H2O <=> Methaneselenol + Ammonia + 2-Oxobutanoate (R04770, EC 4.4.1.1). Catalysed by cystathionine gamma-lyase: NLK61_28225.
* L-Selenomethionine <=> Selenomethionyl-tRNA(Met). ATP + L-Selenomethionine + tRNA(Met) <=> AMP + Diphosphate + Selenomethionyl-tRNA(Met) (R04773, EC 6.1.1.10). Catalysed by methionyl-tRNA synthetase: metG (NLK61_19400).
* Guanosine 3'-phosphate <=> Guanosine. Guanosine 3'-phosphate + H2O <=> Guanosine + Orthophosphate (R02148, EC 3.1.3.6). Catalysed by 5'/3'-nucleotidase: surE.
* D-Galactarate <=> 5-Dehydro-4-deoxy-D-glucarate. D-Galactarate <=> 5-Dehydro-4-deoxy-D-glucarate + H2O (R05608, EC 4.2.1.42). Catalysed by galactarate dehydratase: garD (NLK61_02275).
* Cobalt-precorrin 3 <=> Cobalt-precorrin 4. Cobalt-precorrin 3 + S-Adenosyl-L-methionine <=> Cobalt-precorrin 4 + S-Adenosyl-L-homocysteine (R05809, EC 2.1.1.131). Catalysed by cobalt-precorrin 5A hydrolase / cobalt-factor III methyltransferase / precorrin-3B C17-methyltransferase: cobJ.
* 4-Fluorocatechol <=> 3-Fluoro-cis,cis-muconate. 4-Fluorocatechol + Oxygen <=> 3-Fluoro-cis,cis-muconate (R08115, EC 1.13.11.1). Catalysed by catechol 1,2-dioxygenase: catA.
* FADH2 <=> FAD. FADH2 + NAD+ <=> FAD + NADH + H+ (R09748, EC 1.5.1.36). Catalysed by 4-hydroxyphenylacetate 3-hydroxylase, reductase component: NLK61_02635.
* Reduced riboflavin <=> Riboflavin. Reduced riboflavin + NAD+ <=> Riboflavin + NADH + H+ (R09750, EC 1.5.1.36). Catalysed by 4-hydroxyphenylacetate 3-hydroxylase, reductase component: NLK61_02635.
* Linamarin <=> Acetone cyanohydrin. Linamarin + H2O <=> Acetone cyanohydrin + beta-D-Glucose (R10040, EC 3.2.1.21). Catalysed by beta-glucosidase: bglX.
* L-Allothreonine <=> L-2-Amino-3-oxobutanoic acid. L-Allothreonine + NADP+ <=> L-2-Amino-3-oxobutanoic acid + NADPH + H+ (R10851, EC 1.1.1.381). Catalysed by 3-hydroxy acid dehydrogenase / malonic semialdehyde reductase: NLK61_10540.
* (S)-2-Aminobutanoate <=> gamma-L-Glutamyl-L-2-aminobutyrate. ATP + L-Glutamate + (S)-2-Aminobutanoate <=> ADP + Orthophosphate + gamma-L-Glutamyl-L-2-aminobutyrate (R10993, EC 6.3.2.2). Catalysed by glutamate---cysteine ligase: gshA.
* gamma-L-Glutamyl-L-2-aminobutyrate <=> Ophthalmate. ATP + gamma-L-Glutamyl-L-2-aminobutyrate + Glycine <=> ADP + Orthophosphate + Ophthalmate (R10994, EC 6.3.2.3). Catalysed by glutathione synthase: gshB.
* Acyl-[acyl-carrier protein] <=> Acyl phosphate. Acyl-[acyl-carrier protein] + Orthophosphate <=> Acyl phosphate + Acyl-carrier protein (R12240, EC 2.3.1.274). Catalysed by phosphate acyltransferase: plsX (NLK61_05205).
* Daidzin <=> Daidzein. Daidzin + H2O <=> Daidzein + beta-D-Glucose (R13051, EC 3.2.1.21). Catalysed by beta-glucosidase: bglX.

## Other genes on the map
* ccoN (NLK61_04570): cytochrome c oxidase cbb3-type subunit I [K00404; EC 7.1.1.9]
* ccoN (NLK61_04590): cytochrome c oxidase cbb3-type subunit I [K00404; EC 7.1.1.9]
* ccoN (NLK61_26985): cytochrome c oxidase cbb3-type subunit I [K00404; EC 7.1.1.9]
* ccoO (NLK61_04575): cytochrome c oxidase cbb3-type subunit II [K00405]
* ccoO (NLK61_04595): cytochrome c oxidase cbb3-type subunit II [K00405]
* ccoP (NLK61_04585): cytochrome c oxidase cbb3-type subunit III [K00406]
* ccoP (NLK61_04605): cytochrome c oxidase cbb3-type subunit III [K00406]
* petA (NLK61_08460): ubiquinol-cytochrome c reductase iron-sulfur subunit [K00411; EC 7.1.1.8]
* atpB (NLK61_13325): F-type H+-transporting ATPase subunit a [K02108]
* atpE (NLK61_13330): F-type H+-transporting ATPase subunit c [K02110]
* atpA (NLK61_13345): F-type H+/Na+-transporting ATPase subunit alpha [K02111; EC 7.1.2.2, 7.2.2.1]
* atpD (NLK61_13355): F-type H+/Na+-transporting ATPase subunit beta [K02112; EC 7.1.2.2, 7.2.2.1]
* atpG (NLK61_13350): F-type H+-transporting ATPase subunit gamma [K02115]
* ctaD (NLK61_12995): cytochrome c oxidase subunit I [K02274; EC 7.1.1.9]
* coxB (NLK61_13000): cytochrome c oxidase subunit II [K02275; EC 7.1.1.9]
* cyoD (NLK61_08215): cytochrome o ubiquinol oxidase subunit IV [K02300]
* waaF (NLK61_10955): lipopolysaccharide heptosyltransferase II [K02843; EC 2.4.99.24]
* rfaP (NLK61_10940): lipopolysaccharide core heptose(I) kinase [K02848; EC 2.7.1.235]
* NLK61_08390: penicillin-binding protein 2 [K03587; EC 3.4.16.4]
* mtgA (NLK61_15415): peptidoglycan glycosyltransferase [K03814; EC 2.4.99.28]
* mrcB (NLK61_17665): penicillin-binding protein 1B [K05365; EC 2.4.99.28, 3.4.16.4]
* mrdA (NLK61_09755): penicillin-binding protein 2 [K05515; EC 3.4.16.4]
* mrdA (NLK61_25945): penicillin-binding protein 2 [K05515; EC 3.4.16.4]
* dacB (NLK61_18585): D-alanyl-D-alanine carboxypeptidase/D-alanyl-D-alanine-endopeptidase [K07259; EC 3.4.16.4, 3.4.21.-]

## Modules complete in this genome
* Valine/isoleucine biosynthesis, pyruvate => valine / 2-oxobutanoate => isoleucine (M00019)
* Shikimate pathway, phosphoenolpyruvate + erythrose-4P => chorismate (M00022)
* Tryptophan biosynthesis, chorismate => tryptophan (M00023)
* Phenylalanine biosynthesis, chorismate => phenylpyruvate => phenylalanine (M00024)
* Riboflavin biosynthesis, plants and bacteria, GTP => riboflavin/FMN/FAD (M00125)
* C10-C20 isoprenoid biosynthesis, bacteria (M00364)
* Histidine biosynthesis, PRPP => histidine (M00026)
* Ornithine biosynthesis, glutamate => ornithine (M00028)
* De novo purine biosynthesis, PRPP + glutamine => IMP (M00048)
* Adenine ribonucleotide biosynthesis, IMP => ADP,ATP (M00049)
* Guanine ribonucleotide biosynthesis, IMP => GDP,GTP (M00050)
* Cytochrome c oxidase, cbb3-type (M00156)
* Leucine degradation, leucine => acetoacetate + acetyl-CoA (M00036)
* beta-Oxidation, acyl-CoA synthesis (M00086)
* CMP-KDO biosynthesis, ribulose-5P => CMP-KDO (M00063)
* Cysteine biosynthesis, homocysteine + serine => cysteine (M00338)
* Histidine degradation, histidine => N-formiminoglutamate => glutamate (M00045)
* NADH:quinone oxidoreductase, prokaryotes (M00144)
* Succinate dehydrogenase, prokaryotes (M00149)
* Citrate cycle, first carbon oxidation, oxaloacetate => 2-oxoglutarate (M00010)
* Citrate cycle, second carbon oxidation, 2-oxoglutarate => oxaloacetate (M00011)
* Glycolysis, core module involving three-carbon compounds (M00002)
* Gluconeogenesis, oxaloacetate => fructose-6P (M00003)
* Pentose phosphate pathway (Pentose phosphate cycle) (M00004)
* Pentose phosphate pathway, oxidative phase, glucose-6P => ribulose-5P (M00006)
* NAD biosynthesis, aspartate => quinolinate => NAD (M00115)
* Ubiquinone biosynthesis, prokaryotes, chorismate (+ polyprenyl-PP) => ubiquinol (M00117)
* Glutathione biosynthesis, glutamate => glutathione (M00118)
* Pentose phosphate pathway, non-oxidative phase, fructose-6P => ribose-5P (M00007)
* Entner-Doudoroff pathway, glucose-6P => glyceraldehyde-3P + pyruvate (M00008)
* Proline biosynthesis, glutamate => proline (M00015)
* Lysine biosynthesis, succinyl-DAP pathway, aspartate => lysine (M00016)
* Coenzyme A biosynthesis, pantothenate => CoA (M00120)
* Heme biosynthesis, plants and bacteria, glutamate => heme (M00121)
* Cobalamin biosynthesis, cobyrinate a,c-diamide => cobalamin (M00122)
* Biotin biosynthesis, pimeloyl-ACP/CoA => biotin (M00123)
* Pyridoxal phosphate biosynthesis, erythrose-4P => pyridoxal-P (M00124)
* C5 isoprenoid biosynthesis, non-mevalonate pathway (M00096)
* Assimilatory sulfate reduction, sulfate => H2S (M00176)
* Purine degradation, xanthine => urea (M00546)
* Cytochrome bc1 complex respiratory unit (M00151)
* Cytochrome c oxidase, prokaryotes (M00155)
* UDP-Glc biosynthesis, Glc => UDP-Glc (M00549)
* Galactonate degradation, De Ley-Doudoroff pathway, galactonate => glycerate-3P (M00552)
* Betaine biosynthesis, choline => betaine (M00555)
* Glycine cleavage system (M00621)
* Anthranilate degradation, anthranilate => catechol (M00637)
* Catechol ortho-cleavage, catechol => 3-oxoadipate (M00568)
* Isoleucine biosynthesis, threonine => 2-oxobutanoate => isoleucine (M00570)
* F-type ATPase, prokaryotes and chloroplasts (M00157)
* Leucine biosynthesis, 2-oxoisovalerate => 2-oxoisocaproate (M00432)
* Fatty acid biosynthesis, elongation (M00083)
* Pyruvate oxidation, pyruvate => acetyl-CoA (M00307)
* beta-Oxidation (M00087)
* Phosphatidylethanolamine (PE) biosynthesis, PA => PS => PE (M00093)
* dTDP-L-Rha biosynthesis, Glc-1P => dTDP-L-Rha (M00793)
* Arginine succinyltransferase pathway, arginine => glutamate (M00879)
* Lipoic acid biosynthesis, plants and bacteria, octanoyl-ACP => dihydrolipoyl-E2/H (M00881)
* Betaine degradation, bacteria, betaine => pyruvate (M00975)
* Proline degradation, proline => glutamate (M00970)
* Lysine degradation, bacteria, L-lysine => glutarate => succinate/acetyl-CoA (M00957)
* UDP-GlcNAc biosynthesis, prokaryotes, Fru-6P => UDP-GlcNAc (M00909)
* UDP-MurNAc biosynthesis, Fru-6P => UDP-MurNAc (M00995)
* PreQ1 biosynthesis, GTP => 7-Aminomethyl-7-deazaguanine (M00988)
* UDP-ManNAcA biosynthesis, UDP-GlcNAc => UDP-ManNAcA (M01014)
* UDP-MurNAc biosynthesis, anhMurNAc => UDP-MurNAc (M00996)
* Methylcitrate cycle (M00982)
* GDP-Man biosynthesis, Fru-6P => GDP-Man (M01000)
